# Carbon metabolism - Aurantimonas sp. HBX-1
KEGG pathway aub01200
Organism: Aurantimonas sp. HBX-1 (Prokaryotes > Bacteria > Alphaproteobacteria > Aurantimonas)
Genes are placed on KEGG's reference pathway by orthology. The organism may not use every step.
Only part of this genome's gene assignments is listed here.
Class: Pathway map

Carbon metabolism is the most basic aspect of life. This map presents an overall view of central carbon metabolism, where the number of carbons is shown for each compound denoted by a circle, excluding a cofactor (CoA, CoM, THF, or THMPT) that is replaced by an asterisk. The map contains carbon utilization pathways of glycolysis (map00010), pentose phosphate pathway (map00030), and citrate cycle (map00020), and six known carbon fixation pathways (map00710 and map00720) as well as some pathways of methane metabolism (map00680). The six carbon fixation pathways are: (1) reductive pentose phosphate cycle (Calvin cycle) in plants and cyanobacteria that perform oxygenic photosynthesis, (2) reductive citrate cycle in photosynthetic green sulfur bacteria and some chemolithoautotrophs, (3) 3-hydroxypropionate bi-cycle in photosynthetic green nonsulfur bacteria, two variants of 4-hydroxybutyrate pathways in Crenarchaeota called (4) hydroxypropionate-hydroxybutyrate cycle and (5) dicarboxylate-hydroxybutyrate cycle, and (6) reductive acetyl-CoA pathway in methanogenic bacteria.

Citrate cycle (TCA cycle, Krebs cycle) (module M00009, complete in this genome)
Step 1: Acetyl-CoA + Oxaloacetate <=> Citrate. Citrate + CoA <=> Acetyl-CoA + H2O + Oxaloacetate (R00351, EC 2.3.3.1). Catalysed by citrate synthase: gltA (LXB15_09125).
Step 2: Citrate => Isocitrate. Citrate <=> cis-Aconitate + H2O (R01325, EC 4.2.1.3). Catalysed by aconitate hydratase: acnA (LXB15_20355). Then: Isocitrate <=> cis-Aconitate + H2O (R01900, EC 4.2.1.3). Catalysed by aconitate hydratase: acnA. Alternatively: Citrate <=> Isocitrate (R01324, EC 4.2.1.3). Catalysed by aconitate hydratase: acnA.
Step 3: Isocitrate => 2-Oxoglutarate. Isocitrate + NADP+ <=> Oxalosuccinate + NADPH + H+ (R01899, EC 1.1.1.42). Catalysed by isocitrate dehydrogenase: LXB15_07770. Then: Oxalosuccinate <=> 2-Oxoglutarate + CO2 (R00268, EC 1.1.1.42). Catalysed by isocitrate dehydrogenase: LXB15_07770. Alternatively: Isocitrate + NADP+ <=> 2-Oxoglutarate + CO2 + NADPH + H+ (R00267, EC 1.1.1.42). Catalysed by isocitrate dehydrogenase: LXB15_07770.
Step 4: 2-Oxoglutarate + Enzyme N6-(lipoyl)lysine => [Dihydrolipoyllysine-residue succinyltransferase] S-succinyldihydrolipoyllysine. 2-Oxoglutarate + Thiamin diphosphate <=> 3-Carboxy-1-hydroxypropyl-ThPP + CO2 (R00621, EC 1.2.4.2). Catalysed by 2-oxoglutarate dehydrogenase E1 component: LXB15_19685. Then: 3-Carboxy-1-hydroxypropyl-ThPP + Enzyme N6-(lipoyl)lysine <=> [Dihydrolipoyllysine-residue succinyltransferase] S-succinyldihydrolipoyllysine + Thiamin diphosphate (R03316, EC 1.2.4.2). Catalysed by 2-oxoglutarate dehydrogenase E1 component: LXB15_19685. Alternatively: 2-Oxoglutarate + Enzyme N6-(lipoyl)lysine <=> [Dihydrolipoyllysine-residue succinyltransferase] S-succinyldihydrolipoyllysine + CO2 (R01700, EC 1.2.4.2). Catalysed by 2-oxoglutarate dehydrogenase E1 component: LXB15_19685.
Step 5: [Dihydrolipoyllysine-residue succinyltransferase] S-succinyldihydrolipoyllysine => Succinyl-CoA + Enzyme N6-(dihydrolipoyl)lysine. Succinyl-CoA + Enzyme N6-(dihydrolipoyl)lysine <=> CoA + [Dihydrolipoyllysine-residue succinyltransferase] S-succinyldihydrolipoyllysine (R02570, EC 2.3.1.61). Catalysed by 2-oxoglutarate dehydrogenase E2 component (dihydrolipoamide succinyltransferase): odhB (LXB15_19690).
Step 6: Enzyme N6-(dihydrolipoyl)lysine => Enzyme N6-(lipoyl)lysine. Enzyme N6-(dihydrolipoyl)lysine + NAD+ <=> Enzyme N6-(lipoyl)lysine + NADH + H+ (R07618, EC 1.8.1.4). Catalysed by dihydrolipoyl dehydrogenase: lpdA (LXB15_09015), lpdA (LXB15_17955), lpdA (LXB15_19705).
Step 7: Succinyl-CoA <=> Succinate. ATP + Succinate + CoA <=> ADP + Orthophosphate + Succinyl-CoA (R00405, EC 6.2.1.5). Catalysed by succinyl-CoA synthetase alpha subunit: sucD (LXB15_19680); succinyl-CoA synthetase beta subunit: sucC (LXB15_19675).
Step 8: Succinate <=> Fumarate. Quinone + Succinate <=> Hydroquinone + Fumarate (R02164, EC 1.3.5.1). Catalysed by succinate dehydrogenase flavoprotein subunit: sdhA (LXB15_20560); succinate dehydrogenase iron-sulfur subunit: LXB15_20545; succinate dehydrogenase cytochrome b subunit: sdhC (LXB15_20570); succinate dehydrogenase membrane anchor subunit: sdhD (LXB15_20565).
Step 9: Fumarate <=> (S)-Malate. (S)-Malate <=> Fumarate + H2O (R01082, EC 4.2.1.2). Catalysed by fumarate hydratase, class II: fumC (LXB15_16380).
Step 10: (S)-Malate <=> Oxaloacetate. (S)-Malate + NAD+ <=> Oxaloacetate + NADH + H+ (R00342, EC 1.1.1.37). Catalysed by malate dehydrogenase: mdh (LXB15_19670).

Glycolysis, core module involving three-carbon compounds (module M00002, complete in this genome)
Step 1: Glycerone phosphate <=> D-Glyceraldehyde 3-phosphate. D-Glyceraldehyde 3-phosphate <=> Glycerone phosphate (R01015, EC 5.3.1.1). Catalysed by triosephosphate isomerase (TIM): tpiA (LXB15_09080).
Step 2: D-Glyceraldehyde 3-phosphate <=> 3-Phospho-D-glyceroyl phosphate. D-Glyceraldehyde 3-phosphate + Orthophosphate + NAD+ <=> 3-Phospho-D-glyceroyl phosphate + NADH + H+ (R01061, EC 1.2.1.12). Catalysed by glyceraldehyde 3-phosphate dehydrogenase (phosphorylating): gap (LXB15_03560).
Step 3: 3-Phospho-D-glyceroyl phosphate <=> 3-Phospho-D-glycerate. ATP + 3-Phospho-D-glycerate <=> ADP + 3-Phospho-D-glyceroyl phosphate (R01512, EC 2.7.2.3). Catalysed by phosphoglycerate kinase: LXB15_03535.
Step 4: 3-Phospho-D-glycerate <=> 2-Phospho-D-glycerate. Reaction R01518.
Step 5: 2-Phospho-D-glycerate <=> Phosphoenolpyruvate. 2-Phospho-D-glycerate <=> Phosphoenolpyruvate + H2O (R00658, EC 4.2.1.11). Catalysed by enolase 1/2/3: eno (LXB15_09055).
Step 6: Phosphoenolpyruvate => Pyruvate. ATP + Pyruvate <=> ADP + Phosphoenolpyruvate (R00200, EC 2.7.1.40). Catalysed by pyruvate kinase: pyk (LXB15_14225).

Pentose phosphate pathway, oxidative phase, glucose-6P => ribulose-5P (module M00006, complete in this genome)
Step 1: beta-D-Glucose 6-phosphate => D-Glucono-1,5-lactone 6-phosphate. beta-D-Glucose 6-phosphate + NADP+ <=> D-Glucono-1,5-lactone 6-phosphate + NADPH + H+ (R02736, EC 1.1.1.363, 1.1.1.49). Catalysed by glucose-6-phosphate 1-dehydrogenase: zwf (LXB15_16640). Alternatively: beta-D-Glucose 6-phosphate + NAD+ <=> D-Glucono-1,5-lactone 6-phosphate + NADH + H+ (R10907, EC 1.1.1.363). Catalysed by glucose-6-phosphate 1-dehydrogenase: zwf.
Step 2: D-Glucono-1,5-lactone 6-phosphate => 6-Phospho-D-gluconate. D-Glucono-1,5-lactone 6-phosphate + H2O <=> 6-Phospho-D-gluconate (R02035, EC 3.1.1.31). Catalysed by 6-phosphogluconolactonase: pgl (LXB15_16645).
Step 3: 6-Phospho-D-gluconate => D-Ribulose 5-phosphate. 6-Phospho-D-gluconate + NADP+ <=> D-Ribulose 5-phosphate + CO2 + NADPH + H+ (R01528, EC 1.1.1.44). Catalysed by 6-phosphogluconate dehydrogenase: gndA (LXB15_18040). Alternatively: 6-Phospho-D-gluconate + NAD+ <=> D-Ribulose 5-phosphate + CO2 + NADH + H+ (R10221, EC 1.1.1.343). Catalysed by 6-phosphogluconate dehydrogenase: gndA.

Glyoxylate cycle (module M00012, complete in this genome)
Step 1: Acetyl-CoA + Oxaloacetate <=> Citrate. Reaction R00351 (gltA), as in step 1 of module M00009.
Step 2: Citrate => cis-Aconitate. Reaction R01325 (acnA), as in step 2 of module M00009.
Step 3: cis-Aconitate => Isocitrate. Reaction R01900 (acnA), as in step 2 of module M00009.
Step 4: Isocitrate => Glyoxylate. Isocitrate <=> Succinate + Glyoxylate (R00479, EC 4.1.3.1). Catalysed by isocitrate/methylisocitrate lyase: aceA (LXB15_16610).
Step 5: Acetyl-CoA + Glyoxylate <=> (S)-Malate. (S)-Malate + CoA <=> Acetyl-CoA + H2O + Glyoxylate (R00472, EC 2.3.3.9). Catalysed by malate synthase: LXB15_18820.
Step 6: (S)-Malate <=> Oxaloacetate. Reaction R00342 (mdh), as in step 10 of module M00009.

Pentose phosphate pathway, non-oxidative phase, fructose-6P => ribose-5P (module M00007, complete in this genome)
Step 1: D-Fructose 6-phosphate + D-Glyceraldehyde 3-phosphate <=> D-Erythrose 4-phosphate + D-Xylulose 5-phosphate (R01067, EC 2.2.1.1). Catalysed by transketolase: LXB15_02945.
Step 2: D-Erythrose 4-phosphate + D-Fructose 6-phosphate <=> Sedoheptulose 7-phosphate + D-Glyceraldehyde 3-phosphate. Reaction R08575.
Step 3: Sedoheptulose 7-phosphate + D-Glyceraldehyde 3-phosphate <=> D-Ribose 5-phosphate + D-Xylulose 5-phosphate (R01641, EC 2.2.1.1). Catalysed by transketolase: LXB15_02945.
Step 4: D-Xylulose 5-phosphate <=> D-Ribulose 5-phosphate. D-Ribulose 5-phosphate <=> D-Xylulose 5-phosphate (R01529, EC 5.1.3.1). Catalysed by ribulose-phosphate 3-epimerase: rpe (LXB15_16045).
Step 5: D-Ribulose 5-phosphate <=> D-Ribose 5-phosphate. D-Ribose 5-phosphate <=> D-Ribulose 5-phosphate (R01056, EC 5.3.1.6). Catalysed by ribose 5-phosphate isomerase A: rpiA (LXB15_07575).

Entner-Doudoroff pathway, glucose-6P => glyceraldehyde-3P + pyruvate (module M00008, complete in this genome)
Step 1: beta-D-Glucose 6-phosphate => D-Glucono-1,5-lactone 6-phosphate. Reaction R02736 (zwf), as in step 1 of module M00006.
Step 2: D-Glucono-1,5-lactone 6-phosphate => 6-Phospho-D-gluconate. Reaction R02035 (pgl), as in step 2 of module M00006.
Step 3: 6-Phospho-D-gluconate => 2-Dehydro-3-deoxy-6-phospho-D-gluconate. 6-Phospho-D-gluconate <=> 2-Dehydro-3-deoxy-6-phospho-D-gluconate + H2O (R02036, EC 4.2.1.12). Catalysed by phosphogluconate dehydratase: edd (LXB15_16650).
Step 4: 2-Dehydro-3-deoxy-6-phospho-D-gluconate <=> D-Glyceraldehyde 3-phosphate + Pyruvate (R05605, EC 4.1.2.14). Catalysed by 2-dehydro-3-deoxyphosphogluconate aldolase / (4S)-4-hydroxy-2-oxoglutarate aldolase: eda (LXB15_03305).

Glycine cleavage system (module M00621, complete in this genome)
Step 1: Glycine + Lipoylprotein <=> [Protein]-S8-aminomethyldihydrolipoyllysine + CO2 (R03425, EC 1.4.4.2). Catalysed by glycine cleavage system P protein (glycine dehydrogenase): gcvP (LXB15_11865).
Step 2: [Protein]-S8-aminomethyldihydrolipoyllysine + Tetrahydrofolate <=> Dihydrolipoylprotein + 5,10-Methylenetetrahydrofolate + Ammonia (R04125, EC 2.1.2.10). Catalysed by glycine cleavage system T protein (aminomethyltransferase): gcvT (LXB15_11855).
Step 3: Dihydrolipoylprotein => Lipoylprotein. Dihydrolipoylprotein + NAD+ <=> Lipoylprotein + NADH + H+ (R03815, EC 1.8.1.4). Catalysed by dihydrolipoyl dehydrogenase: lpdA.
Step 4: From the substrate of step 2: Glycine + Tetrahydrofolate => Ammonia + 5,10-Methylenetetrahydrofolate. Glycine + Tetrahydrofolate + NAD+ <=> 5,10-Methylenetetrahydrofolate + Ammonia + CO2 + NADH + H+ (R01221, EC 1.4.1.27). Catalysed by glycine cleavage system P protein (glycine dehydrogenase): gcvP; dihydrolipoyl dehydrogenase: lpdA; glycine cleavage system T protein (aminomethyltransferase): gcvT; glycine cleavage system H protein: gcvH (LXB15_11860).

Cysteine biosynthesis, serine => cysteine (module M00021, complete in this genome)
Step 1: L-Serine => O-Acetyl-L-serine. L-Serine + Acetyl-CoA <=> O-Acetyl-L-serine + CoA (R00586, EC 2.3.1.30). Catalysed by serine O-acetyltransferase: cysE (LXB15_09740).
Step 2: O-Acetyl-L-serine + Hydrogen sulfide => L-Cysteine. O-Acetyl-L-serine + Hydrogen sulfide <=> L-Cysteine + Acetate (R00897, EC 2.5.1.47). Catalysed by cysteine synthase: LXB15_10050.

Reductive pentose phosphate cycle (Calvin cycle) (module M00165, partly present)
Step 1: CO2 + D-Ribulose 1,5-bisphosphate => 3-Phospho-D-glycerate. Reaction R00024.
Step 2: 3-Phospho-D-glycerate <=> 3-Phospho-D-glyceroyl phosphate. Reaction R01512 (LXB15_03535), as in step 3 of module M00002.
Step 3: 3-Phospho-D-glyceroyl phosphate <=> D-Glyceraldehyde 3-phosphate. Reaction R01061 (gap), as in step 2 of module M00002.
Step 4: D-Glyceraldehyde 3-phosphate <=> Glycerone phosphate. Reaction R01015 (tpiA), as in step 1 of module M00002.
Step 5: D-Glyceraldehyde 3-phosphate + Glycerone phosphate <=> D-Fructose 1,6-bisphosphate. D-Fructose 1,6-bisphosphate <=> Glycerone phosphate + D-Glyceraldehyde 3-phosphate (R01068, EC 4.1.2.13). Catalysed by fructose-bisphosphate aldolase, class II: fba (LXB15_16065).
Step 6: D-Fructose 1,6-bisphosphate => D-Fructose 6-phosphate. D-Fructose 1,6-bisphosphate + H2O <=> D-Fructose 6-phosphate + Orthophosphate (R00762, EC 3.1.3.11). Catalysed by fructose-1,6-bisphosphatase I: LXB15_16080; fructose-1,6-bisphosphatase II / sedoheptulose-1,7-bisphosphatase: glpX (LXB15_07995).
Step 7: D-Fructose 6-phosphate + D-Glyceraldehyde 3-phosphate <=> D-Erythrose 4-phosphate + D-Xylulose 5-phosphate. Reaction R01067 (LXB15_02945), as in step 1 of module M00007.
Step 8: D-Erythrose 4-phosphate + Glycerone phosphate => Sedoheptulose 1,7-bisphosphate. Sedoheptulose 1,7-bisphosphate <=> Glycerone phosphate + D-Erythrose 4-phosphate (R01829, EC 4.1.2.13). Catalysed by fructose-bisphosphate aldolase, class II: fba.
Step 9: From the product of step 7: D-Erythrose 4-phosphate + D-Fructose 6-phosphate <=> Sedoheptulose 7-phosphate + D-Glyceraldehyde 3-phosphate. Reaction R08575.
Step 10: From the product of step 8: Sedoheptulose 1,7-bisphosphate => Sedoheptulose 7-phosphate. Sedoheptulose 1,7-bisphosphate + H2O <=> Sedoheptulose 7-phosphate + Orthophosphate (R01845, EC 3.1.3.11, 3.1.3.37). Catalysed by fructose-1,6-bisphosphatase II / sedoheptulose-1,7-bisphosphatase: glpX.
Step 11: Sedoheptulose 7-phosphate + D-Glyceraldehyde 3-phosphate <=> D-Ribose 5-phosphate + D-Xylulose 5-phosphate. Reaction R01641 (LXB15_02945), as in step 3 of module M00007.
Step 12: D-Ribose 5-phosphate <=> D-Ribulose 5-phosphate. Reaction R01056 (rpiA), as in step 5 of module M00007.
Step 13: From the product of step 11: D-Xylulose 5-phosphate <=> D-Ribulose 5-phosphate. Reaction R01529 (rpe), as in step 4 of module M00007.
Step 14: D-Ribulose 5-phosphate => D-Ribulose 1,5-bisphosphate. Reaction R01523.

Glycolysis (Embden-Meyerhof pathway), glucose => pyruvate (module M00001, partly present)
Step 1: alpha-D-Glucose => alpha-D-Glucose 6-phosphate. ATP + alpha-D-Glucose <=> ADP + alpha-D-Glucose 6-phosphate (R01786, EC 2.7.1.2). Catalysed by glucokinase: LXB15_17860; glucokinase: LXB15_06505.
Step 2: alpha-D-Glucose 6-phosphate <=> D-Fructose 6-phosphate (R13199, EC 5.3.1.9). Catalysed by glucose-6-phosphate isomerase: pgi (LXB15_16210).
Step 3: D-Fructose 6-phosphate => D-Fructose 1,6-bisphosphate. Reaction R00756 or R05805.
Step 4: D-Fructose 1,6-bisphosphate <=> Glycerone phosphate + D-Glyceraldehyde 3-phosphate. Reaction R01068 (fba), as in step 5 of module M00165.
Step 5: Glycerone phosphate <=> D-Glyceraldehyde 3-phosphate. Reaction R01015 (tpiA), as in step 1 of module M00002.
Step 6: D-Glyceraldehyde 3-phosphate <=> 3-Phospho-D-glyceroyl phosphate. Reaction R01061 (gap), as in step 2 of module M00002.
Step 7: 3-Phospho-D-glyceroyl phosphate <=> 3-Phospho-D-glycerate. Reaction R01512 (LXB15_03535), as in step 3 of module M00002.
Step 8: 3-Phospho-D-glycerate <=> 2-Phospho-D-glycerate. Reaction R01518.
Step 9: 2-Phospho-D-glycerate <=> Phosphoenolpyruvate. Reaction R00658 (eno), as in step 5 of module M00002.
Step 10: Phosphoenolpyruvate => Pyruvate. Reaction R00200 (pyk), as in step 6 of module M00002.

Propanoyl-CoA metabolism, propanoyl-CoA => succinyl-CoA (module M00741, partly present)
Step 1: Propanoyl-CoA => (S)-Methylmalonyl-CoA. ATP + Propanoyl-CoA + HCO3- <=> ADP + Orthophosphate + (S)-Methylmalonyl-CoA (R01859, EC 6.4.1.3). Catalysed by propionyl-CoA carboxylase alpha subunit: LXB15_09320.
Step 2: (S)-Methylmalonyl-CoA => (R)-Methylmalonyl-CoA. (R)-Methylmalonyl-CoA <=> (S)-Methylmalonyl-CoA (R02765, EC 5.1.99.1). Catalysed by methylmalonyl-CoA/ethylmalonyl-CoA epimerase: mce (LXB15_08340).
Step 3: (R)-Methylmalonyl-CoA <=> Succinyl-CoA (R00833, EC 5.4.99.2). Catalysed by methylmalonyl-CoA mutase: LXB15_03915.

Serine biosynthesis, glycerate-3P => serine (module M00020, partly present)
Step 1: 3-Phospho-D-glycerate => 3-Phosphonooxypyruvate. 3-Phospho-D-glycerate + NAD+ <=> 3-Phosphonooxypyruvate + NADH + H+ (R01513, EC 1.1.1.95). Catalysed by D-3-phosphoglycerate dehydrogenase / 2-oxoglutarate reductase: LXB15_07365.
Step 2: 3-Phosphonooxypyruvate => O-Phospho-L-serine. Reaction R04173.
Step 3: O-Phospho-L-serine => L-Serine. O-Phospho-L-serine + H2O <=> L-Serine + Orthophosphate (R00582, EC 3.1.3.3). Catalysed by phosphoserine phosphatase: serB (LXB15_12140).

Further reactions
* Acetyl-CoA => Malonyl-CoA. ATP + Acetyl-CoA + HCO3- <=> ADP + Orthophosphate + Malonyl-CoA (R00742, EC 6.4.1.2). Catalysed by acetyl-CoA carboxylase, biotin carboxylase subunit: accC (LXB15_08530); acetyl-CoA carboxylase carboxyl transferase subunit beta: accD (LXB15_18625); acetyl-CoA carboxylase biotin carboxyl carrier protein: accB (LXB15_08535).
* 3-Hydroxypropionyl-CoA => Propenoyl-CoA. 3-Hydroxypropionyl-CoA <=> Propenoyl-CoA + H2O (R03045, EC 4.2.1.17). Catalysed by 3-hydroxyacyl-CoA dehydrogenase / enoyl-CoA hydratase / 3-hydroxybutyryl-CoA epimerase: LXB15_15840.
* Crotonoyl-CoA <=> (S)-3-Hydroxybutanoyl-CoA. (S)-3-Hydroxybutanoyl-CoA <=> Crotonoyl-CoA + H2O (R03026, EC 4.2.1.17). Catalysed by 3-hydroxyacyl-CoA dehydrogenase / enoyl-CoA hydratase / 3-hydroxybutyryl-CoA epimerase: LXB15_15840.
* (S)-3-Hydroxybutanoyl-CoA <=> Acetoacetyl-CoA. (S)-3-Hydroxybutanoyl-CoA + NAD+ <=> Acetoacetyl-CoA + NADH + H+ (R01975, EC 1.1.1.35). Catalysed by 3-hydroxyacyl-CoA dehydrogenase / enoyl-CoA hydratase / 3-hydroxybutyryl-CoA epimerase: LXB15_15840.
* Acetoacetyl-CoA <=> Acetyl-CoA. 2 Acetyl-CoA <=> CoA + Acetoacetyl-CoA (R00238, EC 2.3.1.9). Catalysed by acetyl-CoA C-acetyltransferase: LXB15_01320, LXB15_02185, LXB15_03410.
* Acetoacetyl-CoA <=> (R)-3-Hydroxybutanoyl-CoA. (R)-3-Hydroxybutanoyl-CoA + NADP+ <=> Acetoacetyl-CoA + NADPH + H+ (R01977, EC 1.1.1.36). Catalysed by acetoacetyl-CoA reductase: phbB (LXB15_01315).
* (2S)-Ethylmalonyl-CoA <=> (2R)-Ethylmalonyl-CoA (R09979, EC 5.1.99.1). Catalysed by methylmalonyl-CoA/ethylmalonyl-CoA epimerase: mce.
* Pyruvate => Phosphoenolpyruvate. ATP + Pyruvate + Orthophosphate <=> AMP + Phosphoenolpyruvate + Diphosphate (R00206, EC 2.7.9.1). Catalysed by pyruvate, orthophosphate dikinase: ppdK (LXB15_15620).
* Pyruvate => Oxaloacetate. ATP + Pyruvate + HCO3- <=> ADP + Orthophosphate + Oxaloacetate (R00344, EC 6.4.1.1). Catalysed by pyruvate carboxylase: pyc (LXB15_01375).
* Hydrogen peroxide => Oxygen. 2 Hydrogen peroxide <=> Oxygen + 2 H2O (R00009, EC 1.11.1.6). Catalysed by catalase: LXB15_12240, LXB15_19510.
* Glyoxylate + L-Glutamate => 2-Oxoglutarate + Glycine. Glycine + 2-Oxoglutarate <=> Glyoxylate + L-Glutamate (R00372, EC 2.6.1.44). Catalysed by alanine-glyoxylate transaminase / serine-glyoxylate transaminase / serine-pyruvate transaminase: LXB15_11820, LXB15_20170.
* Glyoxylate => Glycine. L-Alanine + Glyoxylate <=> Pyruvate + Glycine (R00369, EC 2.6.1.44). Catalysed by alanine-glyoxylate transaminase / serine-glyoxylate transaminase / serine-pyruvate transaminase: LXB15_11820, LXB15_20170.
* L-Serine + Glyoxylate <=> Hydroxypyruvate + Glycine (R00588, EC 2.6.1.45). Catalysed by alanine-glyoxylate transaminase / serine-glyoxylate transaminase / serine-pyruvate transaminase: LXB15_11820, LXB15_20170.
* Formylmethanofuran => 5-Formyl-5,6,7,8-tetrahydromethanopterin. Formylmethanofuran + 5,6,7,8-Tetrahydromethanopterin <=> Methanofuran + 5-Formyl-5,6,7,8-tetrahydromethanopterin (R03390, EC 2.3.1.101). Catalysed by formylmethanofuran--tetrahydromethanopterin N-formyltransferase: fhcD (LXB15_01015).
* 5-Formyl-5,6,7,8-tetrahydromethanopterin <=> 5,10-Methenyltetrahydromethanopterin. 5,10-Methenyltetrahydromethanopterin + H2O <=> 5-Formyl-5,6,7,8-tetrahydromethanopterin + H+ (R03464, EC 3.5.4.27). Catalysed by methenyltetrahydromethanopterin cyclohydrolase: mch (LXB15_00980).
* Acetate <=> Acetyl phosphate. ATP + Acetate <=> ADP + Acetyl phosphate (R00315, EC 2.7.2.1). Catalysed by acetate kinase: LXB15_05645.
* 10-Formyltetrahydrofolate => 5,10-Methenyltetrahydrofolate. 5,10-Methenyltetrahydrofolate + H2O <=> 10-Formyltetrahydrofolate + H+ (R01655, EC 3.5.4.9). Catalysed by methylenetetrahydrofolate dehydrogenase (NADP+) / methenyltetrahydrofolate cyclohydrolase: folD (LXB15_17715).
* 5,10-Methenyltetrahydrofolate => 5,10-Methylenetetrahydrofolate. 5,10-Methylenetetrahydrofolate + NADP+ <=> 5,10-Methenyltetrahydrofolate + NADPH (R01220, EC 1.5.1.5). Catalysed by methylenetetrahydrofolate dehydrogenase (NADP+) / methenyltetrahydrofolate cyclohydrolase: folD.
* 3-Oxopropanoate => Acetyl-CoA. 3-Oxopropanoate + CoA + NAD+ <=> Acetyl-CoA + CO2 + NADH + H+ (R00705, EC 1.2.1.18, 1.2.1.27). Catalysed by malonate-semialdehyde dehydrogenase (acetylating) / methylmalonate-semialdehyde dehydrogenase: LXB15_17545.
* 3-Oxopropanoate => Acetyl-CoA. 3-Oxopropanoate + CoA + NADP+ <=> Acetyl-CoA + CO2 + NADPH + H+ (R00706, EC 1.2.1.18). Catalysed by malonate-semialdehyde dehydrogenase (acetylating) / methylmalonate-semialdehyde dehydrogenase: LXB15_17545.
* Trimethylamine => 2-(Methylthio)ethanesulfonate. Trimethylamine + Coenzyme M <=> 2-(Methylthio)ethanesulfonate + Dimethylamine (R09124, EC 2.1.1.250). Catalysed by trimethylamine---corrinoid protein Co-methyltransferase: LXB15_10320.
* Oxaloacetate => Phosphoenolpyruvate. ATP + Oxaloacetate <=> ADP + Phosphoenolpyruvate + CO2 (R00341, EC 4.1.1.49). Catalysed by phosphoenolpyruvate carboxykinase (ATP): LXB15_18540.
* (Z)-But-2-ene-1,2,3-tricarboxylate <=> (2S,3R)-3-Hydroxybutane-1,2,3-tricarboxylate. (2S,3R)-3-Hydroxybutane-1,2,3-tricarboxylate <=> (Z)-But-2-ene-1,2,3-tricarboxylate + H2O (R04425, EC 4.2.1.99). Catalysed by aconitate hydratase A / 2-methylisocitrate dehydratase: acnA.
* Pyruvate => Acetyl-CoA. Pyruvate + CoA + NAD+ <=> Acetyl-CoA + CO2 + NADH + H+ (R00209, EC 1.2.1.104). Catalysed by pyruvate dehydrogenase E1 component subunit alpha: pdhA (LXB15_09045); pyruvate dehydrogenase E1 component subunit beta: LXB15_09040; dihydrolipoyl dehydrogenase: lpdA; pyruvate dehydrogenase E2 component (dihydrolipoyllysine-residue acetyltransferase): LXB15_09030.
* 2-Oxoglutarate => Succinyl-CoA. 2-Oxoglutarate + CoA + NAD+ <=> Succinyl-CoA + CO2 + NADH + H+ (R08549, EC 1.2.1.105). Catalysed by 2-oxoglutarate dehydrogenase E1 component: LXB15_19685; dihydrolipoyl dehydrogenase: lpdA; 2-oxoglutarate dehydrogenase E2 component (dihydrolipoamide succinyltransferase): odhB.
* alpha-D-Glucose 6-phosphate <=> beta-D-Fructose 6-phosphate (R02740, EC 5.3.1.9). Catalysed by glucose-6-phosphate isomerase: pgi.
* L-Serine => Ammonia + Pyruvate. L-Serine <=> Pyruvate + Ammonia (R00220, EC 4.3.1.19). Catalysed by threonine dehydratase: ilvA (LXB15_10085).
* Formate => CO2. Formate + NAD+ <=> H+ + CO2 + NADH (R00519, EC 1.17.1.9). Catalysed by formate dehydrogenase major subunit: LXB15_05925; formate dehydrogenase iron-sulfur subunit: fdh3B (LXB15_05920).
* 5,10-Methylenetetrahydromethanopterin => 5,10-Methenyltetrahydromethanopterin. 5,10-Methylenetetrahydromethanopterin + NADP+ <=> 5,10-Methenyltetrahydromethanopterin + NADPH (R08059, EC 1.5.1.-). Catalysed by methylene-tetrahydromethanopterin dehydrogenase: LXB15_00990.
* Formaldehyde => Formate. S-Formylglutathione + H2O <=> Formate + Glutathione (R00527, EC 3.1.2.12). Catalysed by S-formylglutathione hydrolase: fghA (LXB15_05345).
* Formaldehyde => 5,10-Methylenetetrahydromethanopterin. 5,6,7,8-Tetrahydromethanopterin + Formaldehyde <=> 5,10-Methylenetetrahydromethanopterin + H2O (R08058, EC 4.2.1.147). Catalysed by 5,6,7,8-tetrahydromethanopterin hydro-lyase: fae (LXB15_00625), fae (LXB15_00965).
* D-Glucono-1,5-lactone => D-Gluconic acid. D-Glucono-1,5-lactone + H2O <=> D-Gluconic acid (R01519, EC 3.1.1.17). Catalysed by gluconolactonase: LXB15_02585.

Modules complete in this genome
* Cysteine biosynthesis, serine => cysteine (M00021)
* Citrate cycle, first carbon oxidation, oxaloacetate => 2-oxoglutarate (M00010)
* Citrate cycle, second carbon oxidation, 2-oxoglutarate => oxaloacetate (M00011)
* Glyoxylate cycle (M00012)
* Glycolysis, core module involving three-carbon compounds (M00002)
* Pentose phosphate pathway, oxidative phase, glucose-6P => ribulose-5P (M00006)
* Pentose phosphate pathway, non-oxidative phase, fructose-6P => ribose-5P (M00007)
* Entner-Doudoroff pathway, glucose-6P => glyceraldehyde-3P + pyruvate (M00008)
* Citrate cycle (TCA cycle, Krebs cycle) (M00009)
* Glycine cleavage system (M00621)
* Pyruvate oxidation, pyruvate => acetyl-CoA (M00307)
* CAM (Crassulacean acid metabolism), light (M00169)
